Nicotinate and nicotinamide metabolism in Chlamydia pneumoniae AR39
Subsystem of 115711.10 (emmamglass/PATHGENN), a genome-scale metabolic model of Chlamydia pneumoniae AR39. It holds 5 reactions and 4 genes.
The model file names no subsystems; reactions are grouped by the subsystem or pathway that their identifiers have in BiGG, VMH, KEGG or MetaCyc, so a group may be only a fragment of its pathway.
The model names genes by KEGG entries, such as cpn:CPn0262. These are probably homologs, not this organism's own genes.

1. Nicotinamide ribonucleotide phosphohydrolase, EC 3.1.3.5
   Nicotinamide ribonucleotide + H2O <=> Phosphate + N-Ribosylnicotinamide  (cytosol)
   Genes: cpn:CPn0262 or ibu:IB211_02953c

2. Nicotinate D-ribonucleotide phosphohydrolase, EC 3.1.3.5
   Nicotinate ribonucleotide + H2O => Nicotinate D-ribonucleoside + Phosphate  (cytosol)
   Genes: cpn:CPn0262 or ibu:IB211_02953c

3. Nicotinate Phosphoribosyltransferase, EC 2.4.2.11
   PPi + Nicotinate ribonucleotide <=> PRPP + Niacin  (cytosol)
   Genes: aaxa:NCTC10138_01451

4. Atp:Nicotinamide-Nucleotide Adenylyltransferase, Nucleus, EC 2.7.7.1, 2.7.7.18
   ATP + Nicotinamide ribonucleotide <=> NAD + PPi  (cytosol)
   Genes: bex:A11Q_2530

5. Atp:Nicotinamide-Nucleotide Adenylyltransferase, Nucleus, EC 2.7.7.1, 2.7.7.18
   ATP + Nicotinate ribonucleotide => Deamido-NAD + PPi  (cytosol)
   Genes: bex:A11Q_2530